ecModel_batch (SysBioChalmers/EnzymeConstrained_humanModels): Estrogen metabolism (part 4 of 7)
Organism: Homo sapiens
1455 reactions and 67 genes.

- 2.0276e-07 prot_P46439 [extracellular] + pmet_HMR_2072_REV [cytosol] => 2-hydroxyestrone-4-S-glutathione [cytosol]. (reversible) (No8), encoded by GSTM5.
- 2.0276e-07 prot_P21266 [extracellular] + pmet_HMR_2072_REV [cytosol] => 2-hydroxyestrone-4-S-glutathione [cytosol]. (reversible) (No9), encoded by GSTM3.
- 2.0276e-07 prot_O14880 [extracellular] + pmet_HMR_2072_REV [cytosol] => 2-hydroxyestrone-4-S-glutathione [cytosol]. (reversible) (No10), encoded by MGST3.
- 2.0276e-07 prot_P78417 [extracellular] + pmet_HMR_2072_REV [cytosol] => 2-hydroxyestrone-4-S-glutathione [cytosol]. (reversible) (No11), encoded by GSTO1.
- 2.0276e-07 prot_O60760 [extracellular] + pmet_HMR_2072_REV [cytosol] => 2-hydroxyestrone-4-S-glutathione [cytosol]. (reversible) (No12), encoded by HPGDS.
- 2.0276e-07 prot_Q03013 [extracellular] + pmet_HMR_2072_REV [cytosol] => 2-hydroxyestrone-4-S-glutathione [cytosol]. (reversible) (No13), encoded by GSTM4.
- 2.0276e-07 prot_O15217 [extracellular] + pmet_HMR_2072_REV [cytosol] => 2-hydroxyestrone-4-S-glutathione [cytosol]. (reversible) (No14), encoded by GSTA4.
- 2.0276e-07 prot_Q16772 [extracellular] + pmet_HMR_2072_REV [cytosol] => 2-hydroxyestrone-4-S-glutathione [cytosol]. (reversible) (No15), encoded by GSTA3.
- 2.0276e-07 prot_Q7RTV2 [extracellular] + pmet_HMR_2072_REV [cytosol] => 2-hydroxyestrone-4-S-glutathione [cytosol]. (reversible) (No16), encoded by GSTA5.
- 2.0276e-07 prot_Q9Y2Q3 [extracellular] + pmet_HMR_2072_REV [cytosol] => 2-hydroxyestrone-4-S-glutathione [cytosol]. (reversible) (No17), encoded by GSTK1.
- 2.0276e-07 prot_P28161 [extracellular] + pmet_HMR_2072_REV [cytosol] => 2-hydroxyestrone-4-S-glutathione [cytosol]. (reversible) (No18), encoded by GSTM2.
- 2.0276e-07 prot_P08263 [extracellular] + pmet_HMR_2072_REV [cytosol] => 2-hydroxyestrone-4-S-glutathione [cytosol]. (reversible) (No19), encoded by GSTA1.
- 2.0276e-07 prot_P09210 [extracellular] + pmet_HMR_2072_REV [cytosol] => 2-hydroxyestrone-4-S-glutathione [cytosol]. (reversible) (No20), encoded by GSTA2.
- 2.8935e-08 prot_Q9H4Y5 [extracellular] + pmet_HMR_2068 [cytosol] => estrone-2,3-quinone [cytosol] + GSH [cytosol]. (No2), encoded by GSTO2.
- 2.8935e-08 prot_P09211 [extracellular] + pmet_HMR_2068 [cytosol] => estrone-2,3-quinone [cytosol] + GSH [cytosol]. (No3), encoded by GSTP1.
- 2.8935e-08 prot_Q99735 [extracellular] + pmet_HMR_2068 [cytosol] => estrone-2,3-quinone [cytosol] + GSH [cytosol]. (No4), encoded by MGST2.
- 2.8935e-08 prot_O43708 [extracellular] + pmet_HMR_2068 [cytosol] => estrone-2,3-quinone [cytosol] + GSH [cytosol]. (No5), encoded by GSTZ1.
- 2.8935e-08 prot_P0CG30 [extracellular] + pmet_HMR_2068 [cytosol] => estrone-2,3-quinone [cytosol] + GSH [cytosol]. (No6), encoded by GSTT2B.
- 2.8935e-08 prot_P09488 [extracellular] + pmet_HMR_2068 [cytosol] => estrone-2,3-quinone [cytosol] + GSH [cytosol]. (No7), encoded by GSTM1.
- 2.8935e-08 prot_P46439 [extracellular] + pmet_HMR_2068 [cytosol] => estrone-2,3-quinone [cytosol] + GSH [cytosol]. (No8), encoded by GSTM5.
- 2.8935e-08 prot_P21266 [extracellular] + pmet_HMR_2068 [cytosol] => estrone-2,3-quinone [cytosol] + GSH [cytosol]. (No9), encoded by GSTM3.
- 2.8935e-08 prot_O14880 [extracellular] + pmet_HMR_2068 [cytosol] => estrone-2,3-quinone [cytosol] + GSH [cytosol]. (No10), encoded by MGST3.
- 2.8935e-08 prot_P78417 [extracellular] + pmet_HMR_2068 [cytosol] => estrone-2,3-quinone [cytosol] + GSH [cytosol]. (No11), encoded by GSTO1.
- 2.8935e-08 prot_O60760 [extracellular] + pmet_HMR_2068 [cytosol] => estrone-2,3-quinone [cytosol] + GSH [cytosol]. (No12), encoded by HPGDS.
- 2.8935e-08 prot_Q03013 [extracellular] + pmet_HMR_2068 [cytosol] => estrone-2,3-quinone [cytosol] + GSH [cytosol]. (No13), encoded by GSTM4.
- 2.8935e-08 prot_O15217 [extracellular] + pmet_HMR_2068 [cytosol] => estrone-2,3-quinone [cytosol] + GSH [cytosol]. (No14), encoded by GSTA4.
- 2.8935e-08 prot_Q16772 [extracellular] + pmet_HMR_2068 [cytosol] => estrone-2,3-quinone [cytosol] + GSH [cytosol]. (No15), encoded by GSTA3.
- 2.8935e-08 prot_Q7RTV2 [extracellular] + pmet_HMR_2068 [cytosol] => estrone-2,3-quinone [cytosol] + GSH [cytosol]. (No16), encoded by GSTA5.
- 2.8935e-08 prot_Q9Y2Q3 [extracellular] + pmet_HMR_2068 [cytosol] => estrone-2,3-quinone [cytosol] + GSH [cytosol]. (No17), encoded by GSTK1.
- 2.8935e-08 prot_P28161 [extracellular] + pmet_HMR_2068 [cytosol] => estrone-2,3-quinone [cytosol] + GSH [cytosol]. (No18), encoded by GSTM2.
- 2.8935e-08 prot_P08263 [extracellular] + pmet_HMR_2068 [cytosol] => estrone-2,3-quinone [cytosol] + GSH [cytosol]. (No19), encoded by GSTA1.
- 2.8935e-08 prot_P09210 [extracellular] + pmet_HMR_2068 [cytosol] => estrone-2,3-quinone [cytosol] + GSH [cytosol]. (No20), encoded by GSTA2.
- 2-hydroxyestrone-1-S-glutathione => pmet_HMR_2069 in the mitochondria. (arm), encoded by MGST1 or GSTO2 or GSTP1 or MGST2 or GSTT2 or GSTZ1 or GSTT2B or GSTM1 or GSTM5 or GSTM3 or MGST3 or GSTO1 or HPGDS or GSTM4 or GSTA4 or GSTA3 or GSTA5 or GSTK1 or GSTM2 or GSTA1 or GSTA2.
- 2.8935e-08 prot_P10620 [extracellular] + pmet_HMR_2069 [mitochondria] => estrone-2,3-quinone [mitochondria] + GSH [mitochondria]. (No1), encoded by MGST1.
- estrone-2,3-quinone + GSH => pmet_HMR_2069_REV in the mitochondria. (reversible) (arm), encoded by MGST1 or GSTO2 or GSTP1 or MGST2 or GSTT2 or GSTZ1 or GSTT2B or GSTM1 or GSTM5 or GSTM3 or MGST3 or GSTO1 or HPGDS or GSTM4 or GSTA4 or GSTA3 or GSTA5 or GSTK1 or GSTM2 or GSTA1 or GSTA2.
- 2.0276e-07 prot_P10620 [extracellular] + pmet_HMR_2069_REV [mitochondria] => 2-hydroxyestrone-1-S-glutathione [mitochondria]. (reversible) (No1), encoded by MGST1.
- 2.0276e-07 prot_Q9H4Y5 [extracellular] + pmet_HMR_2069_REV [mitochondria] => 2-hydroxyestrone-1-S-glutathione [mitochondria]. (reversible) (No2), encoded by GSTO2.
- 2.0276e-07 prot_P09211 [extracellular] + pmet_HMR_2069_REV [mitochondria] => 2-hydroxyestrone-1-S-glutathione [mitochondria]. (reversible) (No3), encoded by GSTP1.
- 2.0276e-07 prot_Q99735 [extracellular] + pmet_HMR_2069_REV [mitochondria] => 2-hydroxyestrone-1-S-glutathione [mitochondria]. (reversible) (No4), encoded by MGST2.
- 2.0276e-07 prot_O43708 [extracellular] + pmet_HMR_2069_REV [mitochondria] => 2-hydroxyestrone-1-S-glutathione [mitochondria]. (reversible) (No5), encoded by GSTZ1.
- 2.0276e-07 prot_P0CG30 [extracellular] + pmet_HMR_2069_REV [mitochondria] => 2-hydroxyestrone-1-S-glutathione [mitochondria]. (reversible) (No6), encoded by GSTT2B.
- 2.0276e-07 prot_P09488 [extracellular] + pmet_HMR_2069_REV [mitochondria] => 2-hydroxyestrone-1-S-glutathione [mitochondria]. (reversible) (No7), encoded by GSTM1.
- 2.0276e-07 prot_P46439 [extracellular] + pmet_HMR_2069_REV [mitochondria] => 2-hydroxyestrone-1-S-glutathione [mitochondria]. (reversible) (No8), encoded by GSTM5.
- 2.0276e-07 prot_P21266 [extracellular] + pmet_HMR_2069_REV [mitochondria] => 2-hydroxyestrone-1-S-glutathione [mitochondria]. (reversible) (No9), encoded by GSTM3.
- 2.0276e-07 prot_O14880 [extracellular] + pmet_HMR_2069_REV [mitochondria] => 2-hydroxyestrone-1-S-glutathione [mitochondria]. (reversible) (No10), encoded by MGST3.
- 2.0276e-07 prot_P78417 [extracellular] + pmet_HMR_2069_REV [mitochondria] => 2-hydroxyestrone-1-S-glutathione [mitochondria]. (reversible) (No11), encoded by GSTO1.
- 2.0276e-07 prot_O60760 [extracellular] + pmet_HMR_2069_REV [mitochondria] => 2-hydroxyestrone-1-S-glutathione [mitochondria]. (reversible) (No12), encoded by HPGDS.
- 2.0276e-07 prot_Q03013 [extracellular] + pmet_HMR_2069_REV [mitochondria] => 2-hydroxyestrone-1-S-glutathione [mitochondria]. (reversible) (No13), encoded by GSTM4.
- 2.0276e-07 prot_O15217 [extracellular] + pmet_HMR_2069_REV [mitochondria] => 2-hydroxyestrone-1-S-glutathione [mitochondria]. (reversible) (No14), encoded by GSTA4.
- 2.0276e-07 prot_Q16772 [extracellular] + pmet_HMR_2069_REV [mitochondria] => 2-hydroxyestrone-1-S-glutathione [mitochondria]. (reversible) (No15), encoded by GSTA3.
- 2.0276e-07 prot_Q7RTV2 [extracellular] + pmet_HMR_2069_REV [mitochondria] => 2-hydroxyestrone-1-S-glutathione [mitochondria]. (reversible) (No16), encoded by GSTA5.
- 2.0276e-07 prot_Q9Y2Q3 [extracellular] + pmet_HMR_2069_REV [mitochondria] => 2-hydroxyestrone-1-S-glutathione [mitochondria]. (reversible) (No17), encoded by GSTK1.
- 2.0276e-07 prot_P28161 [extracellular] + pmet_HMR_2069_REV [mitochondria] => 2-hydroxyestrone-1-S-glutathione [mitochondria]. (reversible) (No18), encoded by GSTM2.
- 2.0276e-07 prot_P08263 [extracellular] + pmet_HMR_2069_REV [mitochondria] => 2-hydroxyestrone-1-S-glutathione [mitochondria]. (reversible) (No19), encoded by GSTA1.
- 2.0276e-07 prot_P09210 [extracellular] + pmet_HMR_2069_REV [mitochondria] => 2-hydroxyestrone-1-S-glutathione [mitochondria]. (reversible) (No20), encoded by GSTA2.
- estrone-2,3-quinone + GSH => pmet_HMR_2073_REV in the mitochondria. (reversible) (arm), encoded by MGST1 or GSTO2 or GSTP1 or MGST2 or GSTT2 or GSTZ1 or GSTT2B or GSTM1 or GSTM5 or GSTM3 or MGST3 or GSTO1 or HPGDS or GSTM4 or GSTA4 or GSTA3 or GSTA5 or GSTK1 or GSTM2 or GSTA1 or GSTA2.
- 2.0276e-07 prot_P10620 [extracellular] + pmet_HMR_2073_REV [mitochondria] => 2-hydroxyestrone-4-S-glutathione [mitochondria]. (reversible) (No1), encoded by MGST1.
- 2-hydroxyestrone-4-S-glutathione => pmet_HMR_2073 in the mitochondria. (arm), encoded by MGST1 or GSTO2 or GSTP1 or MGST2 or GSTT2 or GSTZ1 or GSTT2B or GSTM1 or GSTM5 or GSTM3 or MGST3 or GSTO1 or HPGDS or GSTM4 or GSTA4 or GSTA3 or GSTA5 or GSTK1 or GSTM2 or GSTA1 or GSTA2.
- 2.8935e-08 prot_P10620 [extracellular] + pmet_HMR_2073 [mitochondria] => estrone-2,3-quinone [mitochondria] + GSH [mitochondria]. (No1), encoded by MGST1.
- 17beta-estradiol-3,4-quinone + GSH => pmet_HMR_2096 in the mitochondria. (arm), encoded by MGST1 or GSTO2 or GSTP1 or MGST2 or GSTT2 or GSTZ1 or GSTT2B or GSTM1 or GSTM5 or GSTM3 or MGST3 or GSTO1 or HPGDS or GSTM4 or GSTA4 or GSTA3 or GSTA5 or GSTK1 or GSTM2 or GSTA1 or GSTA2.
- 2.0276e-07 prot_P10620 [extracellular] + pmet_HMR_2096 [mitochondria] => 4-hydroxy-17beta-estradiol-2-S-glutathione [mitochondria]. (No1), encoded by MGST1.
- 4-hydroxy-17beta-estradiol-2-S-glutathione => pmet_HMR_2096_REV in the mitochondria. (reversible) (arm), encoded by MGST1 or GSTO2 or GSTP1 or MGST2 or GSTT2 or GSTZ1 or GSTT2B or GSTM1 or GSTM5 or GSTM3 or MGST3 or GSTO1 or HPGDS or GSTM4 or GSTA4 or GSTA3 or GSTA5 or GSTK1 or GSTM2 or GSTA1 or GSTA2.
- 2.8935e-08 prot_P10620 [extracellular] + pmet_HMR_2096_REV [mitochondria] => 17beta-estradiol-3,4-quinone [mitochondria] + GSH [mitochondria]. (reversible) (No1), encoded by MGST1.
- 17beta-estradiol-2,3-quinone + GSH => pmet_HMR_2107 in the mitochondria. (arm), encoded by MGST1 or GSTO2 or GSTP1 or MGST2 or GSTT2 or GSTZ1 or GSTT2B or GSTM1 or GSTM5 or GSTM3 or MGST3 or GSTO1 or HPGDS or GSTM4 or GSTA4 or GSTA3 or GSTA5 or GSTK1 or GSTM2 or GSTA1 or GSTA2.
- 2.0276e-07 prot_P10620 [extracellular] + pmet_HMR_2107 [mitochondria] => 2-hydroxy-17beta-estradiol-4-S-glutathione [mitochondria]. (No1), encoded by MGST1.
- 2-hydroxy-17beta-estradiol-4-S-glutathione => pmet_HMR_2107_REV in the mitochondria. (reversible) (arm), encoded by MGST1 or GSTO2 or GSTP1 or MGST2 or GSTT2 or GSTZ1 or GSTT2B or GSTM1 or GSTM5 or GSTM3 or MGST3 or GSTO1 or HPGDS or GSTM4 or GSTA4 or GSTA3 or GSTA5 or GSTK1 or GSTM2 or GSTA1 or GSTA2.
- 2.8935e-08 prot_P10620 [extracellular] + pmet_HMR_2107_REV [mitochondria] => 17beta-estradiol-2,3-quinone [mitochondria] + GSH [mitochondria]. (reversible) (No1), encoded by MGST1.
- 17beta-estradiol-2,3-quinone + GSH => pmet_HMR_2111 in the mitochondria. (arm), encoded by MGST1 or GSTO2 or GSTP1 or MGST2 or GSTT2 or GSTZ1 or GSTT2B or GSTM1 or GSTM5 or GSTM3 or MGST3 or GSTO1 or HPGDS or GSTM4 or GSTA4 or GSTA3 or GSTA5 or GSTK1 or GSTM2 or GSTA1 or GSTA2.
- 2.0276e-07 prot_P10620 [extracellular] + pmet_HMR_2111 [mitochondria] => 2-hydroxy-17beta-estradiol-1-S-glutathione [mitochondria]. (No1), encoded by MGST1.
- 2-hydroxy-17beta-estradiol-1-S-glutathione => pmet_HMR_2111_REV in the mitochondria. (reversible) (arm), encoded by MGST1 or GSTO2 or GSTP1 or MGST2 or GSTT2 or GSTZ1 or GSTT2B or GSTM1 or GSTM5 or GSTM3 or MGST3 or GSTO1 or HPGDS or GSTM4 or GSTA4 or GSTA3 or GSTA5 or GSTK1 or GSTM2 or GSTA1 or GSTA2.
- 2.8935e-08 prot_P10620 [extracellular] + pmet_HMR_2111_REV [mitochondria] => 17beta-estradiol-2,3-quinone [mitochondria] + GSH [mitochondria]. (reversible) (No1), encoded by MGST1.
- estrone-3,4-quinone + GSH => pmet_HMR_2084_REV in the mitochondria. (reversible) (arm), encoded by MGST1 or GSTO2 or GSTP1 or MGST2 or GSTT2 or GSTZ1 or GSTT2B or GSTM1 or GSTM5 or GSTM3 or MGST3 or GSTO1 or HPGDS or GSTM4 or GSTA4 or GSTA3 or GSTA5 or GSTK1 or GSTM2 or GSTA1 or GSTA2.
- 2.0276e-07 prot_P10620 [extracellular] + pmet_HMR_2084_REV [mitochondria] => 4-hydroxyestrone-2-S-glutathione [mitochondria]. (reversible) (No1), encoded by MGST1.
- 4-hydroxyestrone-2-S-glutathione => pmet_HMR_2084 in the mitochondria. (arm), encoded by MGST1 or GSTO2 or GSTP1 or MGST2 or GSTT2 or GSTZ1 or GSTT2B or GSTM1 or GSTM5 or GSTM3 or MGST3 or GSTO1 or HPGDS or GSTM4 or GSTA4 or GSTA3 or GSTA5 or GSTK1 or GSTM2 or GSTA1 or GSTA2.
- 2.8935e-08 prot_P10620 [extracellular] + pmet_HMR_2084 [mitochondria] => estrone-3,4-quinone [mitochondria] + GSH [mitochondria]. (No1), encoded by MGST1.
- 2.8935e-08 prot_Q9H4Y5 [extracellular] + pmet_HMR_2084 [mitochondria] => estrone-3,4-quinone [mitochondria] + GSH [mitochondria]. (No2), encoded by GSTO2.
- 2.8935e-08 prot_P09211 [extracellular] + pmet_HMR_2084 [mitochondria] => estrone-3,4-quinone [mitochondria] + GSH [mitochondria]. (No3), encoded by GSTP1.
- 2.8935e-08 prot_Q99735 [extracellular] + pmet_HMR_2084 [mitochondria] => estrone-3,4-quinone [mitochondria] + GSH [mitochondria]. (No4), encoded by MGST2.
- 2.8935e-08 prot_O43708 [extracellular] + pmet_HMR_2084 [mitochondria] => estrone-3,4-quinone [mitochondria] + GSH [mitochondria]. (No5), encoded by GSTZ1.
- 2.8935e-08 prot_P0CG30 [extracellular] + pmet_HMR_2084 [mitochondria] => estrone-3,4-quinone [mitochondria] + GSH [mitochondria]. (No6), encoded by GSTT2B.
- 2.8935e-08 prot_P09488 [extracellular] + pmet_HMR_2084 [mitochondria] => estrone-3,4-quinone [mitochondria] + GSH [mitochondria]. (No7), encoded by GSTM1.
- 2.8935e-08 prot_P46439 [extracellular] + pmet_HMR_2084 [mitochondria] => estrone-3,4-quinone [mitochondria] + GSH [mitochondria]. (No8), encoded by GSTM5.
- 2.8935e-08 prot_P21266 [extracellular] + pmet_HMR_2084 [mitochondria] => estrone-3,4-quinone [mitochondria] + GSH [mitochondria]. (No9), encoded by GSTM3.
- 2.8935e-08 prot_O14880 [extracellular] + pmet_HMR_2084 [mitochondria] => estrone-3,4-quinone [mitochondria] + GSH [mitochondria]. (No10), encoded by MGST3.
- 2.8935e-08 prot_P78417 [extracellular] + pmet_HMR_2084 [mitochondria] => estrone-3,4-quinone [mitochondria] + GSH [mitochondria]. (No11), encoded by GSTO1.
- 2.8935e-08 prot_O60760 [extracellular] + pmet_HMR_2084 [mitochondria] => estrone-3,4-quinone [mitochondria] + GSH [mitochondria]. (No12), encoded by HPGDS.
- 2.8935e-08 prot_Q03013 [extracellular] + pmet_HMR_2084 [mitochondria] => estrone-3,4-quinone [mitochondria] + GSH [mitochondria]. (No13), encoded by GSTM4.
- 2.8935e-08 prot_O15217 [extracellular] + pmet_HMR_2084 [mitochondria] => estrone-3,4-quinone [mitochondria] + GSH [mitochondria]. (No14), encoded by GSTA4.
- 2.8935e-08 prot_Q16772 [extracellular] + pmet_HMR_2084 [mitochondria] => estrone-3,4-quinone [mitochondria] + GSH [mitochondria]. (No15), encoded by GSTA3.
- 2.8935e-08 prot_Q7RTV2 [extracellular] + pmet_HMR_2084 [mitochondria] => estrone-3,4-quinone [mitochondria] + GSH [mitochondria]. (No16), encoded by GSTA5.
- 2.8935e-08 prot_Q9Y2Q3 [extracellular] + pmet_HMR_2084 [mitochondria] => estrone-3,4-quinone [mitochondria] + GSH [mitochondria]. (No17), encoded by GSTK1.
- 2.8935e-08 prot_P28161 [extracellular] + pmet_HMR_2084 [mitochondria] => estrone-3,4-quinone [mitochondria] + GSH [mitochondria]. (No18), encoded by GSTM2.
- 2.8935e-08 prot_P08263 [extracellular] + pmet_HMR_2084 [mitochondria] => estrone-3,4-quinone [mitochondria] + GSH [mitochondria]. (No19), encoded by GSTA1.
- 2.8935e-08 prot_P09210 [extracellular] + pmet_HMR_2084 [mitochondria] => estrone-3,4-quinone [mitochondria] + GSH [mitochondria]. (No20), encoded by GSTA2.
- 2.0276e-07 prot_Q9H4Y5 [extracellular] + pmet_HMR_2084_REV [mitochondria] => 4-hydroxyestrone-2-S-glutathione [mitochondria]. (reversible) (No2), encoded by GSTO2.
- 2.0276e-07 prot_P09211 [extracellular] + pmet_HMR_2084_REV [mitochondria] => 4-hydroxyestrone-2-S-glutathione [mitochondria]. (reversible) (No3), encoded by GSTP1.
- 2.0276e-07 prot_Q99735 [extracellular] + pmet_HMR_2084_REV [mitochondria] => 4-hydroxyestrone-2-S-glutathione [mitochondria]. (reversible) (No4), encoded by MGST2.
- 2.0276e-07 prot_O43708 [extracellular] + pmet_HMR_2084_REV [mitochondria] => 4-hydroxyestrone-2-S-glutathione [mitochondria]. (reversible) (No5), encoded by GSTZ1.
- 2.0276e-07 prot_P0CG30 [extracellular] + pmet_HMR_2084_REV [mitochondria] => 4-hydroxyestrone-2-S-glutathione [mitochondria]. (reversible) (No6), encoded by GSTT2B.
- 2.0276e-07 prot_P09488 [extracellular] + pmet_HMR_2084_REV [mitochondria] => 4-hydroxyestrone-2-S-glutathione [mitochondria]. (reversible) (No7), encoded by GSTM1.
- 2.0276e-07 prot_P46439 [extracellular] + pmet_HMR_2084_REV [mitochondria] => 4-hydroxyestrone-2-S-glutathione [mitochondria]. (reversible) (No8), encoded by GSTM5.
- 2.0276e-07 prot_P21266 [extracellular] + pmet_HMR_2084_REV [mitochondria] => 4-hydroxyestrone-2-S-glutathione [mitochondria]. (reversible) (No9), encoded by GSTM3.
- 2.0276e-07 prot_O14880 [extracellular] + pmet_HMR_2084_REV [mitochondria] => 4-hydroxyestrone-2-S-glutathione [mitochondria]. (reversible) (No10), encoded by MGST3.
- 2.0276e-07 prot_P78417 [extracellular] + pmet_HMR_2084_REV [mitochondria] => 4-hydroxyestrone-2-S-glutathione [mitochondria]. (reversible) (No11), encoded by GSTO1.
- 2.0276e-07 prot_O60760 [extracellular] + pmet_HMR_2084_REV [mitochondria] => 4-hydroxyestrone-2-S-glutathione [mitochondria]. (reversible) (No12), encoded by HPGDS.
- 2.0276e-07 prot_Q03013 [extracellular] + pmet_HMR_2084_REV [mitochondria] => 4-hydroxyestrone-2-S-glutathione [mitochondria]. (reversible) (No13), encoded by GSTM4.
- 2.0276e-07 prot_O15217 [extracellular] + pmet_HMR_2084_REV [mitochondria] => 4-hydroxyestrone-2-S-glutathione [mitochondria]. (reversible) (No14), encoded by GSTA4.
- 2.0276e-07 prot_Q16772 [extracellular] + pmet_HMR_2084_REV [mitochondria] => 4-hydroxyestrone-2-S-glutathione [mitochondria]. (reversible) (No15), encoded by GSTA3.
- 2.0276e-07 prot_Q7RTV2 [extracellular] + pmet_HMR_2084_REV [mitochondria] => 4-hydroxyestrone-2-S-glutathione [mitochondria]. (reversible) (No16), encoded by GSTA5.
- 2.0276e-07 prot_Q9Y2Q3 [extracellular] + pmet_HMR_2084_REV [mitochondria] => 4-hydroxyestrone-2-S-glutathione [mitochondria]. (reversible) (No17), encoded by GSTK1.
- 2.0276e-07 prot_P28161 [extracellular] + pmet_HMR_2084_REV [mitochondria] => 4-hydroxyestrone-2-S-glutathione [mitochondria]. (reversible) (No18), encoded by GSTM2.
- 2.0276e-07 prot_P08263 [extracellular] + pmet_HMR_2084_REV [mitochondria] => 4-hydroxyestrone-2-S-glutathione [mitochondria]. (reversible) (No19), encoded by GSTA1.
- 2.0276e-07 prot_P09210 [extracellular] + pmet_HMR_2084_REV [mitochondria] => 4-hydroxyestrone-2-S-glutathione [mitochondria]. (reversible) (No20), encoded by GSTA2.
- 2.8935e-08 prot_Q9H4Y5 [extracellular] + pmet_HMR_2111_REV [mitochondria] => 17beta-estradiol-2,3-quinone [mitochondria] + GSH [mitochondria]. (reversible) (No2), encoded by GSTO2.
- 2.8935e-08 prot_P09211 [extracellular] + pmet_HMR_2111_REV [mitochondria] => 17beta-estradiol-2,3-quinone [mitochondria] + GSH [mitochondria]. (reversible) (No3), encoded by GSTP1.
- 2.8935e-08 prot_Q99735 [extracellular] + pmet_HMR_2111_REV [mitochondria] => 17beta-estradiol-2,3-quinone [mitochondria] + GSH [mitochondria]. (reversible) (No4), encoded by MGST2.
- 2.8935e-08 prot_O43708 [extracellular] + pmet_HMR_2111_REV [mitochondria] => 17beta-estradiol-2,3-quinone [mitochondria] + GSH [mitochondria]. (reversible) (No5), encoded by GSTZ1.
- 2.8935e-08 prot_P0CG30 [extracellular] + pmet_HMR_2111_REV [mitochondria] => 17beta-estradiol-2,3-quinone [mitochondria] + GSH [mitochondria]. (reversible) (No6), encoded by GSTT2B.
- 2.8935e-08 prot_P09488 [extracellular] + pmet_HMR_2111_REV [mitochondria] => 17beta-estradiol-2,3-quinone [mitochondria] + GSH [mitochondria]. (reversible) (No7), encoded by GSTM1.
- 2.8935e-08 prot_P46439 [extracellular] + pmet_HMR_2111_REV [mitochondria] => 17beta-estradiol-2,3-quinone [mitochondria] + GSH [mitochondria]. (reversible) (No8), encoded by GSTM5.
- 2.8935e-08 prot_P21266 [extracellular] + pmet_HMR_2111_REV [mitochondria] => 17beta-estradiol-2,3-quinone [mitochondria] + GSH [mitochondria]. (reversible) (No9), encoded by GSTM3.
- 2.8935e-08 prot_O14880 [extracellular] + pmet_HMR_2111_REV [mitochondria] => 17beta-estradiol-2,3-quinone [mitochondria] + GSH [mitochondria]. (reversible) (No10), encoded by MGST3.
- 2.8935e-08 prot_P78417 [extracellular] + pmet_HMR_2111_REV [mitochondria] => 17beta-estradiol-2,3-quinone [mitochondria] + GSH [mitochondria]. (reversible) (No11), encoded by GSTO1.
- 2.8935e-08 prot_O60760 [extracellular] + pmet_HMR_2111_REV [mitochondria] => 17beta-estradiol-2,3-quinone [mitochondria] + GSH [mitochondria]. (reversible) (No12), encoded by HPGDS.
- 2.8935e-08 prot_Q03013 [extracellular] + pmet_HMR_2111_REV [mitochondria] => 17beta-estradiol-2,3-quinone [mitochondria] + GSH [mitochondria]. (reversible) (No13), encoded by GSTM4.
- 2.8935e-08 prot_O15217 [extracellular] + pmet_HMR_2111_REV [mitochondria] => 17beta-estradiol-2,3-quinone [mitochondria] + GSH [mitochondria]. (reversible) (No14), encoded by GSTA4.
- 2.8935e-08 prot_Q16772 [extracellular] + pmet_HMR_2111_REV [mitochondria] => 17beta-estradiol-2,3-quinone [mitochondria] + GSH [mitochondria]. (reversible) (No15), encoded by GSTA3.
- 2.8935e-08 prot_Q7RTV2 [extracellular] + pmet_HMR_2111_REV [mitochondria] => 17beta-estradiol-2,3-quinone [mitochondria] + GSH [mitochondria]. (reversible) (No16), encoded by GSTA5.
- 2.8935e-08 prot_Q9Y2Q3 [extracellular] + pmet_HMR_2111_REV [mitochondria] => 17beta-estradiol-2,3-quinone [mitochondria] + GSH [mitochondria]. (reversible) (No17), encoded by GSTK1.
- 2.8935e-08 prot_P28161 [extracellular] + pmet_HMR_2111_REV [mitochondria] => 17beta-estradiol-2,3-quinone [mitochondria] + GSH [mitochondria]. (reversible) (No18), encoded by GSTM2.
- 2.8935e-08 prot_P08263 [extracellular] + pmet_HMR_2111_REV [mitochondria] => 17beta-estradiol-2,3-quinone [mitochondria] + GSH [mitochondria]. (reversible) (No19), encoded by GSTA1.
- 2.8935e-08 prot_P09210 [extracellular] + pmet_HMR_2111_REV [mitochondria] => 17beta-estradiol-2,3-quinone [mitochondria] + GSH [mitochondria]. (reversible) (No20), encoded by GSTA2.
- 2.0276e-07 prot_Q9H4Y5 [extracellular] + pmet_HMR_2111 [mitochondria] => 2-hydroxy-17beta-estradiol-1-S-glutathione [mitochondria]. (No2), encoded by GSTO2.
- 2.0276e-07 prot_P09211 [extracellular] + pmet_HMR_2111 [mitochondria] => 2-hydroxy-17beta-estradiol-1-S-glutathione [mitochondria]. (No3), encoded by GSTP1.
- 2.0276e-07 prot_Q99735 [extracellular] + pmet_HMR_2111 [mitochondria] => 2-hydroxy-17beta-estradiol-1-S-glutathione [mitochondria]. (No4), encoded by MGST2.
- 2.0276e-07 prot_O43708 [extracellular] + pmet_HMR_2111 [mitochondria] => 2-hydroxy-17beta-estradiol-1-S-glutathione [mitochondria]. (No5), encoded by GSTZ1.
- 2.0276e-07 prot_P0CG30 [extracellular] + pmet_HMR_2111 [mitochondria] => 2-hydroxy-17beta-estradiol-1-S-glutathione [mitochondria]. (No6), encoded by GSTT2B.
- 2.0276e-07 prot_P09488 [extracellular] + pmet_HMR_2111 [mitochondria] => 2-hydroxy-17beta-estradiol-1-S-glutathione [mitochondria]. (No7), encoded by GSTM1.
- 2.0276e-07 prot_P46439 [extracellular] + pmet_HMR_2111 [mitochondria] => 2-hydroxy-17beta-estradiol-1-S-glutathione [mitochondria]. (No8), encoded by GSTM5.
- 2.0276e-07 prot_P21266 [extracellular] + pmet_HMR_2111 [mitochondria] => 2-hydroxy-17beta-estradiol-1-S-glutathione [mitochondria]. (No9), encoded by GSTM3.
- 2.0276e-07 prot_O14880 [extracellular] + pmet_HMR_2111 [mitochondria] => 2-hydroxy-17beta-estradiol-1-S-glutathione [mitochondria]. (No10), encoded by MGST3.
- 2.0276e-07 prot_P78417 [extracellular] + pmet_HMR_2111 [mitochondria] => 2-hydroxy-17beta-estradiol-1-S-glutathione [mitochondria]. (No11), encoded by GSTO1.
- 2.0276e-07 prot_O60760 [extracellular] + pmet_HMR_2111 [mitochondria] => 2-hydroxy-17beta-estradiol-1-S-glutathione [mitochondria]. (No12), encoded by HPGDS.
- 2.0276e-07 prot_Q03013 [extracellular] + pmet_HMR_2111 [mitochondria] => 2-hydroxy-17beta-estradiol-1-S-glutathione [mitochondria]. (No13), encoded by GSTM4.
- 2.0276e-07 prot_O15217 [extracellular] + pmet_HMR_2111 [mitochondria] => 2-hydroxy-17beta-estradiol-1-S-glutathione [mitochondria]. (No14), encoded by GSTA4.
- 2.0276e-07 prot_Q16772 [extracellular] + pmet_HMR_2111 [mitochondria] => 2-hydroxy-17beta-estradiol-1-S-glutathione [mitochondria]. (No15), encoded by GSTA3.
- 2.0276e-07 prot_Q7RTV2 [extracellular] + pmet_HMR_2111 [mitochondria] => 2-hydroxy-17beta-estradiol-1-S-glutathione [mitochondria]. (No16), encoded by GSTA5.
- 2.0276e-07 prot_Q9Y2Q3 [extracellular] + pmet_HMR_2111 [mitochondria] => 2-hydroxy-17beta-estradiol-1-S-glutathione [mitochondria]. (No17), encoded by GSTK1.
- 2.0276e-07 prot_P28161 [extracellular] + pmet_HMR_2111 [mitochondria] => 2-hydroxy-17beta-estradiol-1-S-glutathione [mitochondria]. (No18), encoded by GSTM2.
- 2.0276e-07 prot_P08263 [extracellular] + pmet_HMR_2111 [mitochondria] => 2-hydroxy-17beta-estradiol-1-S-glutathione [mitochondria]. (No19), encoded by GSTA1.
- 2.0276e-07 prot_P09210 [extracellular] + pmet_HMR_2111 [mitochondria] => 2-hydroxy-17beta-estradiol-1-S-glutathione [mitochondria]. (No20), encoded by GSTA2.
- 2.8935e-08 prot_Q9H4Y5 [extracellular] + pmet_HMR_2107_REV [mitochondria] => 17beta-estradiol-2,3-quinone [mitochondria] + GSH [mitochondria]. (reversible) (No2), encoded by GSTO2.
- 2.8935e-08 prot_P09211 [extracellular] + pmet_HMR_2107_REV [mitochondria] => 17beta-estradiol-2,3-quinone [mitochondria] + GSH [mitochondria]. (reversible) (No3), encoded by GSTP1.
- 2.8935e-08 prot_Q99735 [extracellular] + pmet_HMR_2107_REV [mitochondria] => 17beta-estradiol-2,3-quinone [mitochondria] + GSH [mitochondria]. (reversible) (No4), encoded by MGST2.
- 2.8935e-08 prot_O43708 [extracellular] + pmet_HMR_2107_REV [mitochondria] => 17beta-estradiol-2,3-quinone [mitochondria] + GSH [mitochondria]. (reversible) (No5), encoded by GSTZ1.
- 2.8935e-08 prot_P0CG30 [extracellular] + pmet_HMR_2107_REV [mitochondria] => 17beta-estradiol-2,3-quinone [mitochondria] + GSH [mitochondria]. (reversible) (No6), encoded by GSTT2B.
- 2.8935e-08 prot_P09488 [extracellular] + pmet_HMR_2107_REV [mitochondria] => 17beta-estradiol-2,3-quinone [mitochondria] + GSH [mitochondria]. (reversible) (No7), encoded by GSTM1.
- 2.8935e-08 prot_P46439 [extracellular] + pmet_HMR_2107_REV [mitochondria] => 17beta-estradiol-2,3-quinone [mitochondria] + GSH [mitochondria]. (reversible) (No8), encoded by GSTM5.
- 2.8935e-08 prot_P21266 [extracellular] + pmet_HMR_2107_REV [mitochondria] => 17beta-estradiol-2,3-quinone [mitochondria] + GSH [mitochondria]. (reversible) (No9), encoded by GSTM3.
- 2.8935e-08 prot_O14880 [extracellular] + pmet_HMR_2107_REV [mitochondria] => 17beta-estradiol-2,3-quinone [mitochondria] + GSH [mitochondria]. (reversible) (No10), encoded by MGST3.
- 2.8935e-08 prot_P78417 [extracellular] + pmet_HMR_2107_REV [mitochondria] => 17beta-estradiol-2,3-quinone [mitochondria] + GSH [mitochondria]. (reversible) (No11), encoded by GSTO1.
- 2.8935e-08 prot_O60760 [extracellular] + pmet_HMR_2107_REV [mitochondria] => 17beta-estradiol-2,3-quinone [mitochondria] + GSH [mitochondria]. (reversible) (No12), encoded by HPGDS.
- 2.8935e-08 prot_Q03013 [extracellular] + pmet_HMR_2107_REV [mitochondria] => 17beta-estradiol-2,3-quinone [mitochondria] + GSH [mitochondria]. (reversible) (No13), encoded by GSTM4.
- 2.8935e-08 prot_O15217 [extracellular] + pmet_HMR_2107_REV [mitochondria] => 17beta-estradiol-2,3-quinone [mitochondria] + GSH [mitochondria]. (reversible) (No14), encoded by GSTA4.
- 2.8935e-08 prot_Q16772 [extracellular] + pmet_HMR_2107_REV [mitochondria] => 17beta-estradiol-2,3-quinone [mitochondria] + GSH [mitochondria]. (reversible) (No15), encoded by GSTA3.
- 2.8935e-08 prot_Q7RTV2 [extracellular] + pmet_HMR_2107_REV [mitochondria] => 17beta-estradiol-2,3-quinone [mitochondria] + GSH [mitochondria]. (reversible) (No16), encoded by GSTA5.
- 2.8935e-08 prot_Q9Y2Q3 [extracellular] + pmet_HMR_2107_REV [mitochondria] => 17beta-estradiol-2,3-quinone [mitochondria] + GSH [mitochondria]. (reversible) (No17), encoded by GSTK1.
- 2.8935e-08 prot_P28161 [extracellular] + pmet_HMR_2107_REV [mitochondria] => 17beta-estradiol-2,3-quinone [mitochondria] + GSH [mitochondria]. (reversible) (No18), encoded by GSTM2.
- 2.8935e-08 prot_P08263 [extracellular] + pmet_HMR_2107_REV [mitochondria] => 17beta-estradiol-2,3-quinone [mitochondria] + GSH [mitochondria]. (reversible) (No19), encoded by GSTA1.
- 2.8935e-08 prot_P09210 [extracellular] + pmet_HMR_2107_REV [mitochondria] => 17beta-estradiol-2,3-quinone [mitochondria] + GSH [mitochondria]. (reversible) (No20), encoded by GSTA2.
- 2.0276e-07 prot_Q9H4Y5 [extracellular] + pmet_HMR_2107 [mitochondria] => 2-hydroxy-17beta-estradiol-4-S-glutathione [mitochondria]. (No2), encoded by GSTO2.
- 2.0276e-07 prot_P09211 [extracellular] + pmet_HMR_2107 [mitochondria] => 2-hydroxy-17beta-estradiol-4-S-glutathione [mitochondria]. (No3), encoded by GSTP1.
- 2.0276e-07 prot_Q99735 [extracellular] + pmet_HMR_2107 [mitochondria] => 2-hydroxy-17beta-estradiol-4-S-glutathione [mitochondria]. (No4), encoded by MGST2.
- 2.0276e-07 prot_O43708 [extracellular] + pmet_HMR_2107 [mitochondria] => 2-hydroxy-17beta-estradiol-4-S-glutathione [mitochondria]. (No5), encoded by GSTZ1.
- 2.0276e-07 prot_P0CG30 [extracellular] + pmet_HMR_2107 [mitochondria] => 2-hydroxy-17beta-estradiol-4-S-glutathione [mitochondria]. (No6), encoded by GSTT2B.
- 2.0276e-07 prot_P09488 [extracellular] + pmet_HMR_2107 [mitochondria] => 2-hydroxy-17beta-estradiol-4-S-glutathione [mitochondria]. (No7), encoded by GSTM1.
- 2.0276e-07 prot_P46439 [extracellular] + pmet_HMR_2107 [mitochondria] => 2-hydroxy-17beta-estradiol-4-S-glutathione [mitochondria]. (No8), encoded by GSTM5.
- 2.0276e-07 prot_P21266 [extracellular] + pmet_HMR_2107 [mitochondria] => 2-hydroxy-17beta-estradiol-4-S-glutathione [mitochondria]. (No9), encoded by GSTM3.
- 2.0276e-07 prot_O14880 [extracellular] + pmet_HMR_2107 [mitochondria] => 2-hydroxy-17beta-estradiol-4-S-glutathione [mitochondria]. (No10), encoded by MGST3.
- 2.0276e-07 prot_P78417 [extracellular] + pmet_HMR_2107 [mitochondria] => 2-hydroxy-17beta-estradiol-4-S-glutathione [mitochondria]. (No11), encoded by GSTO1.
- 2.0276e-07 prot_O60760 [extracellular] + pmet_HMR_2107 [mitochondria] => 2-hydroxy-17beta-estradiol-4-S-glutathione [mitochondria]. (No12), encoded by HPGDS.
- 2.0276e-07 prot_Q03013 [extracellular] + pmet_HMR_2107 [mitochondria] => 2-hydroxy-17beta-estradiol-4-S-glutathione [mitochondria]. (No13), encoded by GSTM4.
- 2.0276e-07 prot_O15217 [extracellular] + pmet_HMR_2107 [mitochondria] => 2-hydroxy-17beta-estradiol-4-S-glutathione [mitochondria]. (No14), encoded by GSTA4.
- 2.0276e-07 prot_Q16772 [extracellular] + pmet_HMR_2107 [mitochondria] => 2-hydroxy-17beta-estradiol-4-S-glutathione [mitochondria]. (No15), encoded by GSTA3.
- 2.0276e-07 prot_Q7RTV2 [extracellular] + pmet_HMR_2107 [mitochondria] => 2-hydroxy-17beta-estradiol-4-S-glutathione [mitochondria]. (No16), encoded by GSTA5.
- 2.0276e-07 prot_Q9Y2Q3 [extracellular] + pmet_HMR_2107 [mitochondria] => 2-hydroxy-17beta-estradiol-4-S-glutathione [mitochondria]. (No17), encoded by GSTK1.
- 2.0276e-07 prot_P28161 [extracellular] + pmet_HMR_2107 [mitochondria] => 2-hydroxy-17beta-estradiol-4-S-glutathione [mitochondria]. (No18), encoded by GSTM2.
- 2.0276e-07 prot_P08263 [extracellular] + pmet_HMR_2107 [mitochondria] => 2-hydroxy-17beta-estradiol-4-S-glutathione [mitochondria]. (No19), encoded by GSTA1.
- 2.0276e-07 prot_P09210 [extracellular] + pmet_HMR_2107 [mitochondria] => 2-hydroxy-17beta-estradiol-4-S-glutathione [mitochondria]. (No20), encoded by GSTA2.
- 2.8935e-08 prot_Q9H4Y5 [extracellular] + pmet_HMR_2096_REV [mitochondria] => 17beta-estradiol-3,4-quinone [mitochondria] + GSH [mitochondria]. (reversible) (No2), encoded by GSTO2.
- 2.8935e-08 prot_P09211 [extracellular] + pmet_HMR_2096_REV [mitochondria] => 17beta-estradiol-3,4-quinone [mitochondria] + GSH [mitochondria]. (reversible) (No3), encoded by GSTP1.
- 2.8935e-08 prot_Q99735 [extracellular] + pmet_HMR_2096_REV [mitochondria] => 17beta-estradiol-3,4-quinone [mitochondria] + GSH [mitochondria]. (reversible) (No4), encoded by MGST2.
- 2.8935e-08 prot_O43708 [extracellular] + pmet_HMR_2096_REV [mitochondria] => 17beta-estradiol-3,4-quinone [mitochondria] + GSH [mitochondria]. (reversible) (No5), encoded by GSTZ1.
- 2.8935e-08 prot_P0CG30 [extracellular] + pmet_HMR_2096_REV [mitochondria] => 17beta-estradiol-3,4-quinone [mitochondria] + GSH [mitochondria]. (reversible) (No6), encoded by GSTT2B.
- 2.8935e-08 prot_P09488 [extracellular] + pmet_HMR_2096_REV [mitochondria] => 17beta-estradiol-3,4-quinone [mitochondria] + GSH [mitochondria]. (reversible) (No7), encoded by GSTM1.
- 2.8935e-08 prot_P46439 [extracellular] + pmet_HMR_2096_REV [mitochondria] => 17beta-estradiol-3,4-quinone [mitochondria] + GSH [mitochondria]. (reversible) (No8), encoded by GSTM5.
- 2.8935e-08 prot_P21266 [extracellular] + pmet_HMR_2096_REV [mitochondria] => 17beta-estradiol-3,4-quinone [mitochondria] + GSH [mitochondria]. (reversible) (No9), encoded by GSTM3.
- 2.8935e-08 prot_O14880 [extracellular] + pmet_HMR_2096_REV [mitochondria] => 17beta-estradiol-3,4-quinone [mitochondria] + GSH [mitochondria]. (reversible) (No10), encoded by MGST3.
- 2.8935e-08 prot_P78417 [extracellular] + pmet_HMR_2096_REV [mitochondria] => 17beta-estradiol-3,4-quinone [mitochondria] + GSH [mitochondria]. (reversible) (No11), encoded by GSTO1.
- 2.8935e-08 prot_O60760 [extracellular] + pmet_HMR_2096_REV [mitochondria] => 17beta-estradiol-3,4-quinone [mitochondria] + GSH [mitochondria]. (reversible) (No12), encoded by HPGDS.
- 2.8935e-08 prot_Q03013 [extracellular] + pmet_HMR_2096_REV [mitochondria] => 17beta-estradiol-3,4-quinone [mitochondria] + GSH [mitochondria]. (reversible) (No13), encoded by GSTM4.
- 2.8935e-08 prot_O15217 [extracellular] + pmet_HMR_2096_REV [mitochondria] => 17beta-estradiol-3,4-quinone [mitochondria] + GSH [mitochondria]. (reversible) (No14), encoded by GSTA4.
- 2.8935e-08 prot_Q16772 [extracellular] + pmet_HMR_2096_REV [mitochondria] => 17beta-estradiol-3,4-quinone [mitochondria] + GSH [mitochondria]. (reversible) (No15), encoded by GSTA3.
- 2.8935e-08 prot_Q7RTV2 [extracellular] + pmet_HMR_2096_REV [mitochondria] => 17beta-estradiol-3,4-quinone [mitochondria] + GSH [mitochondria]. (reversible) (No16), encoded by GSTA5.
- 2.8935e-08 prot_Q9Y2Q3 [extracellular] + pmet_HMR_2096_REV [mitochondria] => 17beta-estradiol-3,4-quinone [mitochondria] + GSH [mitochondria]. (reversible) (No17), encoded by GSTK1.
- 2.8935e-08 prot_P28161 [extracellular] + pmet_HMR_2096_REV [mitochondria] => 17beta-estradiol-3,4-quinone [mitochondria] + GSH [mitochondria]. (reversible) (No18), encoded by GSTM2.
- 2.8935e-08 prot_P08263 [extracellular] + pmet_HMR_2096_REV [mitochondria] => 17beta-estradiol-3,4-quinone [mitochondria] + GSH [mitochondria]. (reversible) (No19), encoded by GSTA1.
- 2.8935e-08 prot_P09210 [extracellular] + pmet_HMR_2096_REV [mitochondria] => 17beta-estradiol-3,4-quinone [mitochondria] + GSH [mitochondria]. (reversible) (No20), encoded by GSTA2.